Nonribosomal peptide structures - Lacticaseibacillus paracasei Zhang
KEGG pathway lcz01054
Organism: Lacticaseibacillus paracasei Zhang (Prokaryotes > Bacteria > Bacilli > Lacticaseibacillus)
Projected from a reference pathway through KEGG orthologs, so not all of it need apply to this organism.
Class: Metabolism > Metabolism of terpenoids and polyketides

[Genes]
LCAZH_0248: aspartate racemase [K01779; EC 5.1.1.13]

[Compounds on the reference map, across all species]
L-Serine; Viomycin; Bleomycin B2; Microcystin LR; Gramicidin S; Pristinamycin IA; Mycosubtilin; Tyrocidine; Fengycin; Surfactin; Lichenysin D; Iturin A; Bacillomycin D; Syringomycin; Bacitracin A; Aminomalonyl-[acp]; Colibactin
